One subsystem of AGORA2 Bacillus cereus BAG2O 1, a genome-scale metabolic model of Bacillus cereus BAG2O 1, version 2.01: 8 reactions and 10 genes.

reaction | equation | compartment | EC | gene rule | PMID
Erythrose 4-phosphate dehydrogenase | D-Erythrose 4-phosphate + H2O + NAD+ <=> 4-Phospho-D-erythronate + 2 H+ + NADH | cytosol | 1.2.1.72 | 1053176.3.5005.peg | -
Erythronate 4-phosphate (4per) dehydrogenase | 4-Phospho-D-erythronate + NAD+ <=> H+ + NADH + 2-Oxo-3-hydroxy-4-phosphobutanoate | cytosol | 1.1.1.290 | 1053176.3.3083_4.peg | -
O-Phospho-4-hydroxy-L-threonine:2-oxoglutarate aminotransferase | L-glutamate + 2-Oxo-3-hydroxy-4-phosphobutanoate <=> 2-Oxoglutarate + O-Phospho-4-hydroxy-L-threonine | cytosol | 2.6.1.52 | 1053176.3.3084.peg | -
4-Hydroxy-L-threonine synthase | H2O + O-Phospho-4-hydroxy-L-threonine => 4-Hydroxy-L-threonine + phosphate | cytosol | 4.2.3.1 | ICO_RS08895 or WP_016081997.1 | -
Pyridoxine biosynthesis glutamine amidotransferase | Glyceraldehyde 3-phosphate + L-glutamine + D-ribulose 5-phosphate(2-) => L-glutamate + 3 H2O + H+ + phosphate + Pyridoxal 5-phosphate | cytosol | 2.4.2.- | ICO_RS26520 or ICO_RS26515 | -
Pyridoxamine Kinase | ATP + Pyridoxamine => ADP + H+ + Pyridoxamine 5-phosphate | cytosol | 2.7.1.35 | WP_016081996.1 or ICO_RS08900 | -
Pyridoxal Kinase | ATP + Pyridoxal => ADP + H+ + Pyridoxal 5-phosphate | cytosol | 2.7.1.35 | 1053176.3.5297_12.peg | -
Pyridoxine Kinase | ATP + Pyridoxine => ADP + H+ + Pyridoxine 5-phosphate | cytosol | 2.7.1.35 | ICO_RS08900 or WP_016081996.1 | -

Genes: ICO_RS08895, WP_016081997.1, 1053176.3.5005.peg, 1053176.3.3084.peg, 1053176.3.3083_4.peg, ICO_RS26520, ICO_RS26515, WP_016081996.1, ICO_RS08900, 1053176.3.5297_12.peg

Subsystem: Vitamin B6 metabolism